Tryptophan metabolism in Campylobacter coli 15-537360
Subsystem of 1358410.3 (emmamglass/PATHGENN), a genome-scale metabolic model of Campylobacter coli 15-537360. It holds 4 reactions and 6 genes.
The model file names no subsystems; reactions are grouped by the subsystem or pathway that their identifiers have in BiGG, VMH, KEGG or MetaCyc, so a group may be only a fragment of its pathway.
Gene identifiers with a prefix, such as lagg:B0E33_10030, appear to be sequence matches in KEGG and can belong to other species.

1. Indole Acetamide Hydrolase, EC 3.5.1.4
   Indole-3-acetamide + H2O => Indoleacetate + NH3  (cytosol)
   Genes: lagg:B0E33_10030 or vei:Veis_0353

2. 3-Indoleacetonitrile aminohydrolase, EC 3.5.5.1
   3-Indoleacetonitrile + 2 H2O <=> NH3 + Indoleacetate  (cytosol)
   Genes: ccq:N149_0994

3. Hydorogen-peroxide:hydrogen-peroxide oxidoreductase, EC 1.11.1.21, 1.11.1.6
   2 3-Hydroxyanthranilate + 4 O2 => 2 O2- + Cinnavalininate + 2 H2O2 + 2 H+  (cytosol)
   Genes: ccq:N149_1504 or ccq:N149_1350

4. 2-Aminomuconate Aminohydrolase, EC 3.5.99.5
   o-Aminomuconate + H2O => NH3 + 4-Oxalocrotonate  (cytosol)
   Genes: ruf:TH63_01400